553190.4 (emmamglass/PATHGENN): Tyrosine metabolism
Organism: Gardnerella vaginalis 409-05
5 reactions and 4 genes.
The model file names no subsystems; reactions are grouped by the subsystem or pathway that their identifiers have in BiGG, VMH, KEGG or MetaCyc, so a group may be only a fragment of its pathway.
Gene identifiers with a prefix, such as aad:TC41_0457, appear to be sequence matches in KEGG and can belong to other species.

reaction | equation | compartment | EC | gene rule | PMID
5-Oxopent-3-ene-1,2,5-tricarboxylate carboxy-lyase | 5-Carboxy-2-oxohept-3-enedioate + H+ → 2-Hydroxyhepta-2,4-dienedioate + CO2 | cytosol | 4.1.1.68 | aad:TC41_0457 | -
rxn02885 | 2-Oxohept-3-enedioate ⇌ 2-Hydroxyhepta-2,4-dienedioate | cytosol | 5.3.2.M1, 5.3.3.- | aad:TC41_0457 | -
3,4-Dihydroxy-L-Phenylalanine:Oxygen 4,5-Oxidoreductase (Recyclizing) | O2 + L-Dopa → 4-(L-Alanin-3-yl)-2-hydroxy-cis,cis-muconate 6-semialdehyde + H+ | cytosol | 1.13.11.-, 1.13.11.29 | mtv:RVBD_0781 | -
3,4-Dihydroxyphenylglycolaldehyde Reductase | 3,4-Dihydroxymandelaldehyde + NADH + H+ ⇌ 3,4-Dihydroxyphenylethyleneglycol + NAD | cytosol | 1.1.1.1 | gva:HMPREF0424_0254 | -
3-(4-Hydroxyphenyl)pyruvate keto-enol-isomerase | p-hydroxyphenylpyruvate → 4-Hydroxy-enol-phenylpyruvate | cytosol | 5.3.2.1 | pmf:P9303_17651 | -

Genes: aad:TC41_0457, mtv:RVBD_0781, gva:HMPREF0424_0254, pmf:P9303_17651